One subsystem of faecalibacterium_taiwanense (brovolia/bacmodel), a genome-scale metabolic model of Faecalibacterium taiwanense: 23 reactions and 5 genes.

1. ATP:acetate phosphotransferase, EC 2.7.2.1
   ATP + Acetate <=> ADP + Acetylphosphate  (cytosol)
   Genes: scaffold5_size311984_32

2. acetyl-CoA:phosphate acetyltransferase, EC 2.3.1.8
   Phosphate + Acetyl-CoA <=> CoA + Acetylphosphate  (cytosol)
   Genes: scaffold3_size318724_201

3. Ethanol:NAD+ oxidoreductase, EC 1.1.1.1
   NAD + Ethanol <=> H+ + NADH + Acetaldehyde  (cytosol)
   Genes: scaffold1_size448814_174 or scaffold4_size319973_185

4. acetaldehyde:NAD+ oxidoreductase (CoA-acetylating), EC 1.2.1.10
   NAD + CoA + Acetaldehyde <=> H+ + NADH + Acetyl-CoA  (cytosol)
   Genes: scaffold4_size319973_190

5. Glycerol:NAD+ oxidoreductase, EC 1.1.1.1
   NAD + Glycerol <=> H+ + NADH + D-Glyceraldehyde  (cytosol)
   Genes: scaffold1_size448814_174 or scaffold4_size319973_185

6. butanal:NAD+ oxidoreductase (CoA-acylating), EC 1.2.1.10
   NAD + CoA + Butanal <=> H+ + NADH + Butyryl-CoA  (cytosol)
   Genes: scaffold4_size319973_190

7. ATP:propanoate phosphotransferase, EC 2.7.2.15, 2.7.2.1
   ATP + Propionate <=> ADP + Propionyl phosphate  (cytosol)
   Genes: scaffold5_size311984_32

8. Retinol:NAD+ oxidoreductase, EC 1.1.1.1
   NAD + Retinol <=> H+ + NADH + Retinal  (cytosol)
   Genes: scaffold1_size448814_174 or scaffold4_size319973_185

9. (R)-Mevalonate:NAD+ oxidoreductase, EC 1.1.1.1
   NADH + Mevaldate => NAD + Mevalonic acid  (cytosol)
   Genes: scaffold1_size448814_174 or scaffold4_size319973_185

10. Propane-1,3-diol:NAD+ 1-oxidoreductase, EC 1.1.1.1
   H+ + NADH + Propanal <=> NAD + Optal  (cytosol)
   Genes: scaffold1_size448814_174 or scaffold4_size319973_185

11. Phenylethylalcohol:NAD+ oxidoreductase, EC 1.1.1.1
   NAD + 2-phenylethanol <=> H+ + NADH + alpha-Tolualdehyde  (cytosol)
   Genes: scaffold1_size448814_174 or scaffold4_size319973_185

12. 4-Hydroxyphenylethanol:NAD+ oxidoreductase, EC 1.1.1.1
   NAD + Tyrosol <=> H+ + NADH + 4-Hydroxyphenylacetaldehyde  (cytosol)
   Genes: scaffold1_size448814_174 or scaffold4_size319973_185

13. rxn03282, EC 1.1.1.1
   NAD + 5beta-Cholestane-3alpha,7alpha,26-triol <=> H+ + NADH + 3alpha,7alpha-Dihydroxy-5beta-cholestan-26-al  (cytosol)
   Genes: scaffold1_size448814_174 or scaffold4_size319973_185

14. 3,4-Dihydroxyphenylethyleneglycol:NAD+ oxidoreductase, EC 1.1.1.1
   NAD + 3,4-Dihydroxyphenylethyleneglycol <=> H+ + NADH + 3,4-Dihydroxymandelaldehyde  (cytosol)
   Genes: scaffold1_size448814_174 or scaffold4_size319973_185

15. 3-Methylbutanol:NAD(P) oxidoreductase, EC 1.1.1.1
   NAD + Isoamyl alcohol <=> H+ + NADH + 3-Methylbutanal  (cytosol)
   Genes: scaffold1_size448814_174 or scaffold4_size319973_185

16. 1-hydroxymethylnaphthalene:NAD+ oxidoreductase, EC 1.1.1.1
   NAD + 1-Naphthalenemethanol <=> H+ + NADH + 1-Naphthaldehyde  (cytosol)
   Genes: scaffold1_size448814_174 or scaffold4_size319973_185

17. (2-naphthyl)methanol:NAD+ oxidoreductase, EC 1.1.1.1
   NAD + (2-Naphthyl)methanol <=> H+ + NADH + 2-Naphthaldehyde  (cytosol)
   Genes: scaffold1_size448814_174 or scaffold4_size319973_185

18. Trichloroethanol:NAD+ oxidoreductase, EC 1.1.1.1
   H+ + NADH + Chloral hydrate => H2O + NAD + Trichloroethanol  (cytosol)
   Genes: scaffold1_size448814_174 or scaffold4_size319973_185

19. alcophosphamide:NAD+ oxidoreductase, EC 1.1.1.1
   H+ + NADH + Aldophosphamide <=> NAD + Alcophosphamide  (cytosol)
   Genes: scaffold1_size448814_174 or scaffold4_size319973_185

20. 2-phenyl-1,3-propanediol monocarbamate:NAD+ oxidoreductase, EC 1.1.1.1
   NAD + 2-Phenyl-1,3-propanediol monocarbamate <=> H+ + NADH + 3-Carbamoyl-2-phenylpropionaldehyde  (cytosol)
   Genes: scaffold1_size448814_174 or scaffold4_size319973_185

21. 4-hydroxy-5-phenyltetrahydro-1,3-oxazin-2-one:NAD+ oxidoreductase, EC 1.1.1.1
   NAD + 4-Hydroxy-5-phenyltetrahydro-1,3-oxazin-2-one <=> H+ + NADH + 5-Phenyl-1,3-oxazinane-2,4-dione  (cytosol)
   Genes: scaffold1_size448814_174 or scaffold4_size319973_185

22. trans-3-Chloro-2-propene-1-ol:NAD+ oxidoreductase, EC 1.1.1.1
   NAD + trans-3-Chloro-2-propene-1-ol <=> H+ + NADH + 3-Chloroallyl aldehyde  (cytosol)
   Genes: scaffold1_size448814_174 or scaffold4_size319973_185

23. cis-3-Chloro-2-propene-1-ol:NAD+ oxidoreductase, EC 1.1.1.1
   NAD + cis-3-Chloro-2-propene-1-ol <=> H+ + NADH + cis-3-Chloroallyl aldehyde  (cytosol)
   Genes: scaffold1_size448814_174 or scaffold4_size319973_185

Genes: scaffold4_size319973_190, scaffold3_size318724_201, scaffold5_size311984_32, scaffold1_size448814_174, scaffold4_size319973_185

Subsystem: ethanolamine utilization